Fatty Acid Degradation in an organism or community that the file does not name
Subsystem of B_uniformis (behzadk/ParaGEM), a genome-scale metabolic model of an organism or community that the file does not name. It holds 3 reactions and 2 genes.
The model file names no subsystems; reactions are grouped by the subsystem or pathway that their identifiers have in BiGG, VMH, KEGG or MetaCyc, so a group may be only a fragment of its pathway.

1. Acyl-CoA dehydrogenase (butanoyl-CoA), EC 1.3.99.2
   Crotonoyl-CoA + H+ + NADH => Butanoyl-CoA + NAD+  (cytosol)
   Genes: EDO55056_1

2. Acyl-CoA dehydrogenase (hexanoyl-CoA), EC 1.3.1.44
   H+ + Trans-Hex-2-enoyl-CoA + NADH => Hexanoyl-CoA (n-C6:0CoA) + NAD+  (cytosol)
   Genes: EDO55056_1

3. Fatty acid  CoA ligase  tetradecanoate
   ATP + CoA + Tetradecanoate (n-C14:0) => AMP + Diphosphate + Tetradecanoyl-CoA (n-C14:0CoA)  (cytosol)
   Genes: EDO52430_1

Genes: EDO55056_1, EDO52430_1